Nucleotide salvage pathway in Mitsuokella jalaludinii DSM 13811
Subsystem of AGORA2 Mitsuokella jalaludinii DSM 13811, a genome-scale metabolic model of Mitsuokella jalaludinii DSM 13811, version 2.01. It holds 4 reactions and 5 genes.
Reactions are grouped by the subsystem they have in other AGORA2 strains.

1. Adenine Phosphoribosyltransferase (ADPT), EC 2.4.2.7, 2.4.2.8
   Adenine + 5-Phospho-alpha-D-ribose 1-diphosphate -> AMP + Diphosphate  (cytoplasm)
   Genes: g.241944.CDS.1246 or g.241944.CDS.999

2. Guanine Phosphoribosyltransferase (GUAPRT), EC 2.4.2.22, 2.4.2.7, 2.4.2.8
   Guanine + 5-Phospho-alpha-D-ribose 1-diphosphate -> GMP + Diphosphate  (cytoplasm)
   Genes: g.241944.CDS.794

3. Hypoxanthine Phosphoribosyltransferase (Hypoxanthine) (HXPRT), EC 2.4.2.8
   Hypoxanthine + 5-Phospho-alpha-D-ribose 1-diphosphate -> IMP + Diphosphate  (cytoplasm)
   Genes: g.241944.CDS.794

4. uracil phosphoribosyltransferase (UPPRT), EC 2.4.2.9
   5-Phospho-alpha-D-ribose 1-diphosphate + uracil -> Diphosphate + UMP  (cytoplasm)
   Genes: (g.241944.CDS.2085 or g.241944.CDS.1801) and g.241944.CDS.1801